# Metabolic pathways - Bifidobacterium adolescentis BBMN23 (part 3 of 4)
KEGG pathway bado01100
Organism: Bifidobacterium adolescentis BBMN23 (Prokaryotes > Bacteria > Actinomycetota > Bifidobacterium)
The steps and any description are KEGG's general ones. This genome's genes are matched to them by orthology.
Only part of this genome's gene assignments is listed here.

[Further reactions]
* 2-Oxoglutarate <=> L-Glutamate. L-Glutamate + NADP+ + H2O <=> 2-Oxoglutarate + Ammonia + NADPH + H+ (R00248, EC 1.4.1.13, 1.4.1.4). Catalysed by glutamate dehydrogenase (NADP+): BBMN23_0010; glutamate synthase (NADPH) large chain: BBMN23_0874; glutamate synthase (NADPH) small chain: BBMN23_0875.
* 5'-Methylthioadenosine <=> 5-Methylthio-D-ribose. 5'-Methylthioadenosine + H2O <=> Adenine + 5-Methylthio-D-ribose (R01401, EC 3.2.2.9). Catalysed by adenosylhomocysteine nucleosidase: BBMN23_0303.
* 5'-Methylthioadenosine <=> S-Methyl-5-thio-D-ribose 1-phosphate. 5'-Methylthioadenosine + Orthophosphate <=> Adenine + S-Methyl-5-thio-D-ribose 1-phosphate (R01402, EC 2.4.2.28). Catalysed by purine-nucleoside/S-methyl-5'-thioadenosine phosphorylase / adenosine deaminase: BBMN23_0296.
* D-Glycerate <=> 2-Phospho-D-glycerate. D-Glycerate + ATP <=> 2-Phospho-D-glycerate + ADP (R08572, EC 2.7.1.165). Catalysed by glycerate 2-kinase: BBMN23_1369.
* L-Glutamate <=> L-Glutamyl-tRNA(Glu). tRNA(Glu) + L-Glutamate + ATP <=> L-Glutamyl-tRNA(Glu) + Diphosphate + AMP (R05578, EC 6.1.1.17). Catalysed by glutamyl-tRNA synthetase: BBMN23_0201.
* 2-Phosphoglycolate <=> Glycolate. 2-Phosphoglycolate + H2O <=> Glycolate + Orthophosphate (R01334, EC 3.1.3.18). Catalysed by phosphoglycolate phosphatase: BBMN23_0949.
* Glycine <=> Ammonia. Glycine + Tetrahydrofolate + NAD+ <=> 5,10-Methylenetetrahydrofolate + Ammonia + CO2 + NADH + H+ (R01221, EC 1.4.1.27). Catalysed by dihydrolipoyl dehydrogenase: BBMN23_1084; glycine cleavage system H protein: BBMN23_1462.
* 3-Ketoglutaryl-[acp] methyl ester <=> 3-Hydroxyglutaryl-[acp] methyl ester. 3-Ketoglutaryl-[acp] methyl ester + NADPH + H+ <=> 3-Hydroxyglutaryl-[acp] methyl ester + NADP+ (R10116, EC 1.1.1.100). Catalysed by 3-oxoacyl-[acyl-carrier protein] reductase: BBMN23_1075.
* 3-Ketopimeloyl-[acp] methyl ester <=> 3-Hydroxypimeloyl-[acp] methyl ester. 3-Ketopimeloyl-[acp] methyl ester + NADPH + H+ <=> 3-Hydroxypimeloyl-[acp] methyl ester + NADP+ (R10120, EC 1.1.1.100). Catalysed by 3-oxoacyl-[acyl-carrier protein] reductase: BBMN23_1075.
* Guanosine <=> alpha-D-Ribose 1-phosphate. Guanosine + Orthophosphate <=> Guanine + alpha-D-Ribose 1-phosphate (R02147, EC 2.4.2.1). Catalysed by purine-nucleoside/S-methyl-5'-thioadenosine phosphorylase / adenosine deaminase: BBMN23_0296.
* 2,5-Diamino-6-(5-phospho-D-ribosylamino)pyrimidin-4(3H)-one <=> 5-Amino-6-(5'-phosphoribosylamino)uracil. 2,5-Diamino-6-(5-phospho-D-ribosylamino)pyrimidin-4(3H)-one + H2O <=> 5-Amino-6-(5'-phosphoribosylamino)uracil + Ammonia (R03459, EC 3.5.4.26). Catalysed by diaminohydroxyphosphoribosylaminopyrimidine deaminase / 5-amino-6-(5-phosphoribosylamino)uracil reductase: BBMN23_0450.
* 5-Amino-6-(5'-phosphoribosylamino)uracil <=> 5-Amino-6-(5'-phospho-D-ribitylamino)uracil. 5-Amino-6-(5'-phospho-D-ribitylamino)uracil + NADP+ <=> 5-Amino-6-(5'-phosphoribosylamino)uracil + NADPH + H+ (R03458, EC 1.1.1.193). Catalysed by diaminohydroxyphosphoribosylaminopyrimidine deaminase / 5-amino-6-(5-phosphoribosylamino)uracil reductase: BBMN23_0450.
* Riboflavin <=> FMN. ATP + Riboflavin <=> ADP + FMN (R00549, EC 2.7.1.26). Catalysed by riboflavin kinase / FMN adenylyltransferase: BBMN23_0387.
* FMN <=> FAD. ATP + FMN <=> Diphosphate + FAD (R00161, EC 2.7.7.2). Catalysed by riboflavin kinase / FMN adenylyltransferase: BBMN23_0387.
* Sulfur-carrier protein <=> Adenylyl-[sulfur-carrier protein]. Sulfur-carrier protein + ATP <=> Adenylyl-[sulfur-carrier protein] + Diphosphate (R07459, EC 2.7.7.73). Catalysed by sulfur carrier protein ThiS adenylyltransferase: BBMN23_0097.
* 1-Deoxy-D-xylulose 5-phosphate + Iminoglycine + Thiocarboxy-[sulfur-carrier protein] <=> 2-[(2R,5Z)-2-Carboxy-4-methylthiazol-5(2H)-ylidene]ethyl phosphate. 1-Deoxy-D-xylulose 5-phosphate + Iminoglycine + Thiocarboxy-[sulfur-carrier protein] <=> 2-[(2R,5Z)-2-Carboxy-4-methylthiazol-5(2H)-ylidene]ethyl phosphate + Sulfur-carrier protein + 2 H2O (R10247, EC 2.8.1.10). Catalysed by thiazole synthase: BBMN23_0095.
* 4-Amino-5-hydroxymethyl-2-methylpyrimidine diphosphate + 2-(2-Carboxy-4-methylthiazol-5-yl)ethyl phosphate <=> Thiamin monophosphate. 4-Amino-5-hydroxymethyl-2-methylpyrimidine diphosphate + 2-(2-Carboxy-4-methylthiazol-5-yl)ethyl phosphate <=> Thiamin monophosphate + Diphosphate + CO2 (R10712, EC 2.5.1.3). Catalysed by thiamine-phosphate pyrophosphorylase: BBMN23_1312.
* 1,4-Dihydroxy-2-naphthoate + all-trans-Polyprenyl diphosphate <=> Demethylmenaquinol. all-trans-Polyprenyl diphosphate + 1,4-Dihydroxy-2-naphthoate <=> Demethylmenaquinol + Diphosphate + CO2 (R10757, EC 2.5.1.74). Catalysed by 1,4-dihydroxy-2-naphthoate polyprenyltransferase: BBMN23_0407.
* UDP-glucose <=> UDP-glucuronate. UDP-glucose + H2O + 2 NAD+ <=> UDP-glucuronate + 2 NADH + 2 H+ (R00286, EC 1.1.1.22). Catalysed by UDPglucose 6-dehydrogenase: BBMN23_1496, BBMN23_1649.
* Xylitol <=> D-Xylulose. Xylitol + NAD+ <=> D-Xylulose + NADH + H+ (R01896, EC 1.1.1.9). Catalysed by D-xylulose reductase: BBMN23_0346.
* D-Xylulose <=> D-Xylulose 5-phosphate. ATP + D-Xylulose <=> ADP + D-Xylulose 5-phosphate (R01639, EC 2.7.1.17). Catalysed by xylulokinase: BBMN23_0465.
* Nicotinate D-ribonucleotide <=> Deamino-NAD+. ATP + Nicotinate D-ribonucleotide <=> Diphosphate + Deamino-NAD+ (R03005, EC 2.7.7.18). Catalysed by nicotinate-nucleotide adenylyltransferase: BBMN23_1025.
* Deamino-NAD+ <=> NAD+. ATP + Deamino-NAD+ + L-Glutamine + H2O <=> AMP + Diphosphate + NAD+ + L-Glutamate (R00257, EC 6.3.5.1). Catalysed by NAD+ synthase (glutamine-hydrolysing): BBMN23_1136.
* (Z)-But-2-ene-1,2,3-tricarboxylate <=> (2S,3R)-3-Hydroxybutane-1,2,3-tricarboxylate. (2S,3R)-3-Hydroxybutane-1,2,3-tricarboxylate <=> (Z)-But-2-ene-1,2,3-tricarboxylate + H2O (R04425, EC 4.2.1.99). Catalysed by aconitate hydratase A / 2-methylisocitrate dehydratase: BBMN23_1194.
* L-Leucine <=> 4-Methyl-2-oxopentanoate. L-Leucine + 2-Oxoglutarate <=> 4-Methyl-2-oxopentanoate + L-Glutamate (R01090, EC 2.6.1.42). Catalysed by branched-chain amino acid aminotransferase: BBMN23_0869.
* Oxaloacetate <=> L-Aspartate. L-Aspartate + 2-Oxoglutarate <=> Oxaloacetate + L-Glutamate (R00355, EC 2.6.1.1). Catalysed by aspartate aminotransferase: BBMN23_0273; aspartate aminotransferase: BBMN23_0220.
* Pyruvate <=> L-Alanine. L-Alanine + 2-Oxoglutarate <=> Pyruvate + L-Glutamate (R00258, EC 2.6.1.2). Catalysed by alanine-synthesizing transaminase: BBMN23_0962, BBMN23_1096.
* Indoleglycerol phosphate <=> Indole. Indoleglycerol phosphate <=> Indole + D-Glyceraldehyde 3-phosphate (R02340, EC 4.2.1.20). Catalysed by tryptophan synthase alpha chain: BBMN23_0918; tryptophan synthase beta chain: BBMN23_0917.
* 5,10-Methylenetetrahydrofolate <=> 5-Methyltetrahydrofolate. 5-Methyltetrahydrofolate + NAD+ <=> 5,10-Methylenetetrahydrofolate + NADH + H+ (R07168, EC 1.5.1.54). Catalysed by methylenetetrahydrofolate reductase (NADH): BBMN23_0884.
* 2-Oxo-3-hydroxy-4-phosphobutanoate <=> O-Phospho-4-hydroxy-L-threonine. O-Phospho-4-hydroxy-L-threonine + 2-Oxoglutarate <=> 2-Oxo-3-hydroxy-4-phosphobutanoate + L-Glutamate (R05085, EC 2.6.1.52). Catalysed by phosphoserine aminotransferase: BBMN23_0414.
* Adenosine <=> Inosine. Adenosine + H2O <=> Inosine + Ammonia (R01560, EC 3.5.4.4). Catalysed by purine-nucleoside/S-methyl-5'-thioadenosine phosphorylase / adenosine deaminase: BBMN23_0296.
* Inosine <=> Hypoxanthine. Inosine + Orthophosphate <=> Hypoxanthine + alpha-D-Ribose 1-phosphate (R01863, EC 2.4.2.1). Catalysed by purine-nucleoside/S-methyl-5'-thioadenosine phosphorylase / adenosine deaminase: BBMN23_0296.
* Thiamin monophosphate <=> Thiamine. Thiamin monophosphate + H2O <=> Thiamine + Orthophosphate (R02135, EC 3.1.3.1). Catalysed by alkaline phosphatase: BBMN23_1714.
* Thiamine <=> Thiamin diphosphate. ATP + Thiamine <=> AMP + Thiamin diphosphate (R00619, EC 2.7.6.2). Catalysed by thiamine pyrophosphokinase: BBMN23_1222.
* (S)-Allantoin <=> Allantoate. (S)-Allantoin + H2O <=> Allantoate (R02425, EC 3.5.2.5). Catalysed by allantoinase: BBMN23_1420.
* L-Threonine <=> 2-Oxobutanoate. L-Threonine <=> 2-Oxobutanoate + Ammonia (R00996, EC 4.3.1.19). Catalysed by threonine dehydratase: BBMN23_1742.
* Ammonia <=> L-Glutamine. ATP + L-Glutamate + Ammonia <=> ADP + Orthophosphate + L-Glutamine (R00253, EC 6.3.1.2). Catalysed by glutamine synthetase: BBMN23_1082, BBMN23_1276.
* Very-long-chain acyl-CoA <=> Very-long-chain alpha-carboxyacyl-CoA. ATP + Very-long-chain acyl-CoA + HCO3- <=> ADP + Orthophosphate + Very-long-chain alpha-carboxyacyl-CoA (R13256, EC 6.4.1.-). Catalysed by acetyl-CoA/propionyl-CoA/long-chain acyl-CoA carboxylase, biotin carboxylase, biotin carboxyl carrier protein: BBMN23_0073, BBMN23_0282.
* Chorismate <=> Anthranilate. Chorismate + Ammonia <=> Anthranilate + Pyruvate + H2O (R00985, EC 4.1.3.27). Catalysed by anthranilate synthase component I: BBMN23_0916.
* Chorismate <=> Anthranilate. Chorismate + L-Glutamine <=> Anthranilate + Pyruvate + L-Glutamate (R00986, EC 4.1.3.27). Catalysed by anthranilate synthase component I: BBMN23_0916.
* Anthranilate <=> N-(5-Phospho-D-ribosyl)anthranilate. N-(5-Phospho-D-ribosyl)anthranilate + Diphosphate <=> Anthranilate + 5-Phospho-alpha-D-ribose 1-diphosphate (R01073, EC 2.4.2.18). Catalysed by anthranilate phosphoribosyltransferase: BBMN23_1162.
* N-(5-Phospho-D-ribosyl)anthranilate <=> 1-(2-Carboxyphenylamino)-1-deoxy-D-ribulose 5-phosphate (R03509, EC 5.3.1.24). Catalysed by phosphoribosyl isomerase A: BBMN23_1277.
* Indoleglycerol phosphate <=> L-Tryptophan. L-Serine + Indoleglycerol phosphate <=> L-Tryptophan + D-Glyceraldehyde 3-phosphate + H2O (R02722, EC 4.2.1.20). Catalysed by tryptophan synthase alpha chain: BBMN23_0918; tryptophan synthase beta chain: BBMN23_0917.
* L-Aspartate <=> beta-Alanine. L-Aspartate <=> beta-Alanine + CO2 (R00489, EC 4.1.1.15). Catalysed by glutamate decarboxylase: BBMN23_1411.
* O-Phospho-L-homoserine <=> L-Threonine. O-Phospho-L-homoserine + H2O <=> L-Threonine + Orthophosphate (R01466, EC 4.2.3.1). Catalysed by threonine synthase: BBMN23_1030.
* L-Ribulose 5-phosphate <=> D-Xylulose 5-phosphate (R05850, EC 5.1.3.4). Catalysed by L-ribulose-5-phosphate 4-epimerase: BBMN23_1519.
* L-Serine <=> Pyruvate. L-Serine <=> Pyruvate + Ammonia (R00220, EC 4.3.1.17, 4.3.1.19). Catalysed by L-serine dehydratase: BBMN23_0713; threonine dehydratase: BBMN23_1742.
* L-Glutamate + L-Cysteine <=> gamma-L-Glutamyl-L-cysteine. ATP + L-Glutamate + L-Cysteine <=> ADP + Orthophosphate + gamma-L-Glutamyl-L-cysteine (R00894, EC 6.3.2.2). Catalysed by glutamate---cysteine ligase: BBMN23_1386.
* 1D-myo-Inositol 3-phosphate <=> myo-Inositol. 1D-myo-Inositol 3-phosphate + H2O <=> myo-Inositol + Orthophosphate (R01187, EC 3.1.3.25). Catalysed by myo-inositol-1(or 4)-monophosphatase: BBMN23_0593.
* Dihydrolipoylprotein <=> Lipoylprotein. Dihydrolipoylprotein + NAD+ <=> Lipoylprotein + NADH + H+ (R03815, EC 1.8.1.4). Catalysed by dihydrolipoyl dehydrogenase: BBMN23_1084.
* 1-Acyl-sn-glycerol 3-phosphate <=> Phosphatidate. Phosphatidate + CoA <=> 1-Acyl-sn-glycerol 3-phosphate + Acyl-CoA (R02241, EC 2.3.1.51). Catalysed by 1-acyl-sn-glycerol-3-phosphate acyltransferase: BBMN23_1158.
* (S)-1-Pyrroline-5-carboxylate <=> L-Proline. L-Proline + NAD+ <=> (S)-1-Pyrroline-5-carboxylate + NADH + H+ (R01248, EC 1.5.1.2). Catalysed by pyrroline-5-carboxylate reductase: BBMN23_0654.
* L-Glutamate <=> 4-Aminobutanoate. L-Glutamate <=> 4-Aminobutanoate + CO2 (R00261, EC 4.1.1.15). Catalysed by glutamate decarboxylase: BBMN23_1411.
* Phosphatidate <=> CDP-diacylglycerol. CTP + Phosphatidate <=> Diphosphate + CDP-diacylglycerol (R01799, EC 2.7.7.41). Catalysed by phosphatidate cytidylyltransferase: BBMN23_0912.
* L-Arogenate <=> L-Phenylalanine. L-Arogenate <=> L-Phenylalanine + H2O + CO2 (R00691, EC 4.2.1.51). Catalysed by chorismate mutase / prephenate dehydratase: BBMN23_1210.
* UDP-alpha-D-galactose <=> UDP-alpha-D-galactofuranose (R00505, EC 5.4.99.9). Catalysed by UDP-galactopyranose mutase: BBMN23_0181.
* Hexadecanoic acid <=> Palmitoyl-CoA. ATP + Hexadecanoic acid + CoA <=> AMP + Palmitoyl-CoA + Diphosphate (R01280, EC 6.2.1.3). Catalysed by long-chain-fatty-acid---CoA ligase: BBMN23_0846, BBMN23_0901, BBMN23_0906, BBMN23_1517.
* D-Ribose 5-phosphate <=> 5-Phospho-alpha-D-ribose 1-diphosphate. ATP + D-Ribose 5-phosphate <=> AMP + 5-Phospho-alpha-D-ribose 1-diphosphate (R01049, EC 2.7.6.1). Catalysed by ribose-phosphate pyrophosphokinase: BBMN23_1024, BBMN23_1637.
* D-Ribose 5-phosphate + D-Glyceraldehyde 3-phosphate + L-Glutamine <=> Pyridoxal phosphate. D-Ribose 5-phosphate + D-Glyceraldehyde 3-phosphate + L-Glutamine <=> Pyridoxal phosphate + L-Glutamate + 3 H2O + Orthophosphate (R10089, EC 4.3.3.6). Catalysed by pyridoxal 5'-phosphate synthase pdxS subunit: BBMN23_1514; pyridoxal 5'-phosphate synthase pdxT subunit: BBMN23_1513.
* 2-Oxoadipate <=> Glutaryl-CoA. 2-Oxoadipate + CoA + NAD+ <=> Glutaryl-CoA + CO2 + NADH + H+ (R01933, EC 1.2.1.-). Catalysed by dihydrolipoyl dehydrogenase: BBMN23_1084.
* 3-Oxostearoyl-[acp] <=> (3R)-3-Hydroxyoctadecanoyl-[acyl-carrier protein]. 3-Oxostearoyl-[acp] + NADPH + H+ <=> (3R)-3-Hydroxyoctadecanoyl-[acyl-carrier protein] + NADP+ (R07763, EC 1.1.1.100). Catalysed by 3-oxoacyl-[acyl-carrier protein] reductase: BBMN23_1075.
* Octanoic acid <=> [Lipoyl-carrier protein E2]-N6-octanoyl-L-lysine. ATP + Octanoic acid + Lipoyl-carrier protein E2 <=> [Lipoyl-carrier protein E2]-N6-octanoyl-L-lysine + AMP + Diphosphate (R12429, EC 6.3.1.20). Catalysed by lipoate---protein ligase: BBMN23_1457.
* CoA <=> Acyl-carrier protein. CoA + Apo-[acyl-carrier protein] <=> Adenosine 3',5'-bisphosphate + Acyl-carrier protein (R01625, EC 2.7.8.7). Catalysed by holo-[acyl-carrier protein] synthase: BBMN23_0285.
* Propanoyl-CoA <=> Propanoyl phosphate. Propanoyl-CoA + Orthophosphate <=> Propanoyl phosphate + CoA (R00921, EC 2.3.1.8). Catalysed by phosphate acetyltransferase: BBMN23_0807.
* L-Glutamate <=> L-Glutamine. L-Glutamine + H2O <=> L-Glutamate + Ammonia (R00256, EC 6.3.5.5). Catalysed by carbamoyl-phosphate synthase large subunit: BBMN23_0580; carbamoyl-phosphate synthase small subunit: BBMN23_0579.
* L-Glutamate <=> D-Glutamate (R00260, EC 5.1.1.3). Catalysed by glutamate racemase: BBMN23_1336.
* 2-Oxoglutarate <=> L-Glutamate. 2 L-Glutamate + NADP+ <=> L-Glutamine + 2-Oxoglutarate + NADPH + H+ (R00114, EC 1.4.1.13). Catalysed by glutamate synthase (NADPH) large chain: BBMN23_0874; glutamate synthase (NADPH) small chain: BBMN23_0875.
* (4R)-4-Hydroxy-2-oxoglutarate <=> L-erythro-4-Hydroxyglutamate. L-erythro-4-Hydroxyglutamate + 2-Oxoglutarate <=> (4R)-4-Hydroxy-2-oxoglutarate + L-Glutamate (R05052, EC 2.6.1.1). Catalysed by aspartate aminotransferase: BBMN23_0273; aspartate aminotransferase: BBMN23_0220.
* Pyridoxine <=> Pyridoxine phosphate. ATP + Pyridoxine <=> ADP + Pyridoxine phosphate (R01909, EC 2.7.1.35). Catalysed by pyridoxine kinase: BBMN23_0643.
* Glycine <=> L-Threonine. L-Threonine <=> Glycine + Acetaldehyde (R00751, EC 4.1.2.48). Catalysed by threonine aldolase: BBMN23_0571.
* L-Aspartate <=> D-Aspartate (R00491, EC 5.1.1.13). Catalysed by aspartate racemase: BBMN23_1232.
* Pyruvate <=> Acetyl-CoA. Pyruvate + CoA + NAD+ <=> Acetyl-CoA + CO2 + NADH + H+ (R00209, EC 1.2.1.104). Catalysed by dihydrolipoyl dehydrogenase: BBMN23_1084.
* Pyruvate <=> Acetyl-CoA. Acetyl-CoA + Formate <=> CoA + Pyruvate (R00212, EC 2.3.1.54). Catalysed by formate C-acetyltransferase: BBMN23_1134.
* Pyruvate <=> (S)-Lactate. (S)-Lactate + NAD+ <=> Pyruvate + NADH + H+ (R00703, EC 1.1.1.27). Catalysed by L-lactate dehydrogenase: BBMN23_1262.
* Pyruvate <=> L-Cysteine. L-Cysteine + H2O <=> Hydrogen sulfide + Pyruvate + Ammonia (R00782, EC 4.4.1.13). Catalysed by cysteine-S-conjugate beta-lyase: BBMN23_0547; cysteine-S-conjugate beta-lyase: BBMN23_0698, BBMN23_1338.
* L-Cystine <=> Thiocysteine. L-Cystine + H2O <=> Pyruvate + Ammonia + Thiocysteine (R02408, EC 4.4.1.13). Catalysed by cysteine-S-conjugate beta-lyase: BBMN23_0547; cysteine-S-conjugate beta-lyase: BBMN23_0698, BBMN23_1338.
* L-Cysteate <=> 3-Sulfopyruvate. L-Cysteate + 2-Oxoglutarate <=> 3-Sulfopyruvate + L-Glutamate (R02433, EC 2.6.1.1). Catalysed by aspartate aminotransferase: BBMN23_0273; aspartate aminotransferase: BBMN23_0220.
* D-Alanine <=> D-Alanyl-D-alanine. ATP + 2 D-Alanine <=> ADP + Orthophosphate + D-Alanyl-D-alanine (R01150, EC 6.3.2.4). Catalysed by D-alanine-D-alanine ligase: BBMN23_0214.
* 3-Sulfinylpyruvate <=> 3-Sulfino-L-alanine. 3-Sulfino-L-alanine + 2-Oxoglutarate <=> 3-Sulfinylpyruvate + L-Glutamate (R02619, EC 2.6.1.1). Catalysed by aspartate aminotransferase: BBMN23_0273; aspartate aminotransferase: BBMN23_0220.
* 3-Sulfino-L-alanine <=> Hypotaurine. 3-Sulfino-L-alanine <=> Hypotaurine + CO2 (R02466, EC 4.1.1.15). Catalysed by glutamate decarboxylase: BBMN23_1411.
* Taurine <=> L-Cysteate. L-Cysteate <=> Taurine + CO2 (R01682, EC 4.1.1.15). Catalysed by glutamate decarboxylase: BBMN23_1411.
* Mercaptopyruvate <=> L-Cysteine. L-Cysteine + 2-Oxoglutarate <=> Mercaptopyruvate + Glutamate (R00896, EC 2.6.1.1). Catalysed by aspartate aminotransferase: BBMN23_0273; aspartate aminotransferase: BBMN23_0220.
* Phosphoenolpyruvate <=> Pyruvate. Nucleoside triphosphate + Pyruvate <=> NDP + Phosphoenolpyruvate (R02320, EC 2.7.1.40). Catalysed by pyruvate kinase: BBMN23_0741.
* 2-Oxoglutarate <=> Succinyl-CoA. 2-Oxoglutarate + CoA + NAD+ <=> Succinyl-CoA + CO2 + NADH + H+ (R08549, EC 1.2.1.105). Catalysed by dihydrolipoyl dehydrogenase: BBMN23_1084.
* Mandelonitrile <=> Prunasin. Prunasin + H2O <=> Mandelonitrile + D-Glucose (R02558, EC 3.2.1.21). Catalysed by beta-glucosidase: BBMN23_0470, BBMN23_1366, BBMN23_1375, BBMN23_1779, BBMN23_1802.
* Prunasin <=> Amygdalin. Prunasin + D-Glucose <=> Amygdalin + H2O (R02985, EC 3.2.1.21). Catalysed by beta-glucosidase: BBMN23_0470, BBMN23_1366, BBMN23_1375, BBMN23_1779, BBMN23_1802.
* Quercetin <=> Isoquercitrin. Isoquercitrin + H2O <=> Quercetin + beta-D-Glucose (R13065, EC 3.2.1.21). Catalysed by beta-glucosidase: BBMN23_0470, BBMN23_1366, BBMN23_1375, BBMN23_1779, BBMN23_1802.
* Itaconate <=> Itaconyl-CoA. ATP + Itaconate + CoA <=> ADP + Orthophosphate + Itaconyl-CoA (R02404, EC 6.2.1.5). Catalysed by succinyl-CoA synthetase alpha subunit: BBMN23_0936; succinyl-CoA synthetase beta subunit: BBMN23_0935.
* GTP <=> Guanosine 3'-diphosphate 5'-triphosphate. ATP + GTP <=> AMP + Guanosine 3'-diphosphate 5'-triphosphate (R00429, EC 2.7.6.5). Catalysed by GTP diphosphokinase / guanosine-3',5'-bis(diphosphate) 3'-diphosphatase: BBMN23_1145; GTP pyrophosphokinase: BBMN23_1174, BBMN23_1477.
* Guanosine 3'-diphosphate 5'-triphosphate <=> Guanosine 3',5'-bis(diphosphate). Guanosine 3'-diphosphate 5'-triphosphate + H2O <=> Guanosine 3',5'-bis(diphosphate) + Orthophosphate (R03409, EC 3.6.1.11, 3.6.1.40). Catalysed by exopolyphosphatase / guanosine-5'-triphosphate,3'-diphosphate pyrophosphatase: BBMN23_0711.
* Guanosine 3',5'-bis(diphosphate) <=> GDP. Guanosine 3',5'-bis(diphosphate) + H2O <=> GDP + Diphosphate (R00336, EC 3.1.7.2). Catalysed by GTP diphosphokinase / guanosine-3',5'-bis(diphosphate) 3'-diphosphatase: BBMN23_1145.
* GDP <=> GTP. GTP + Pyruvate <=> GDP + Phosphoenolpyruvate (R00430, EC 2.7.1.40). Catalysed by pyruvate kinase: BBMN23_0741.
* Guanine <=> GMP. GMP + Diphosphate <=> Guanine + 5-Phospho-alpha-D-ribose 1-diphosphate (R01229, EC 2.4.2.22, 2.4.2.8). Catalysed by hypoxanthine phosphoribosyltransferase: BBMN23_0439; xanthine phosphoribosyltransferase: BBMN23_0813.
* Xanthine <=> Xanthosine 5'-phosphate. Xanthosine 5'-phosphate + Diphosphate <=> Xanthine + 5-Phospho-alpha-D-ribose 1-diphosphate (R02142, EC 2.4.2.22, 2.4.2.8). Catalysed by hypoxanthine phosphoribosyltransferase: BBMN23_0439; xanthine phosphoribosyltransferase: BBMN23_0813.
* dGTP <=> dGMP. dGTP + H2O <=> dGMP + Diphosphate (R01855, EC 3.6.1.-). Catalysed by XTP/dITP diphosphohydrolase: BBMN23_0257.
* dGTP <=> Deoxyguanosine. dGTP + H2O <=> Deoxyguanosine + Triphosphate (R01856, EC 3.1.5.1). Catalysed by dGTPase: BBMN23_0536.
* GTP <=> dGTP. GTP + Formate <=> dGTP + CO2 + H2O (R11633, EC 1.1.98.6). Catalysed by ribonucleoside-triphosphate reductase (formate): BBMN23_1389.
* Dihydrofolate <=> Folate. Dihydrofolate + NAD+ <=> Folate + NADH + H+ (R02235, EC 1.5.1.3). Catalysed by dihydrofolate reductase: BBMN23_0421.
* Folate <=> Tetrahydrofolate. Tetrahydrofolate + 2 NAD+ <=> Folate + 2 NADH + 2 H+ (R00937, EC 1.5.1.3). Catalysed by dihydrofolate reductase: BBMN23_0421.
* Folinic acid <=> 5,10-Methenyltetrahydrofolate. ATP + Folinic acid + H+ <=> ADP + Orthophosphate + 5,10-Methenyltetrahydrofolate (R02301, EC 6.3.3.2). Catalysed by 5-formyltetrahydrofolate cyclo-ligase: BBMN23_0320.
* Tetrahydrofolate <=> 10-Formyltetrahydrofolate. L-Methionyl-tRNA + 10-Formyltetrahydrofolate <=> Tetrahydrofolate + N-Formylmethionyl-tRNA (R03940, EC 2.1.2.9). Catalysed by methionyl-tRNA formyltransferase: BBMN23_0589.
* Folate <=> Tetrahydrofolate. Tetrahydrofolate + 2 NADP+ <=> Folate + 2 NADPH + 2 H+ (R00940, EC 1.5.1.3). Catalysed by dihydrofolate reductase: BBMN23_0421.
* Dihydrofolate <=> Folate. Dihydrofolate + NADP+ <=> Folate + NADPH + H+ (R02236, EC 1.5.1.3). Catalysed by dihydrofolate reductase: BBMN23_0421.
* L-Methionine <=> Methanethiol. O-Acetyl-L-homoserine + Methanethiol <=> L-Methionine + Acetate (R00651, EC 2.5.1.49). Catalysed by O-acetylhomoserine (thiol)-lyase: BBMN23_0453, BBMN23_0644.
* Adenosine <=> Adenine. Adenosine + Orthophosphate <=> Adenine + alpha-D-Ribose 1-phosphate (R01561, EC 2.4.2.1). Catalysed by purine-nucleoside/S-methyl-5'-thioadenosine phosphorylase / adenosine deaminase: BBMN23_0296.
* AMP <=> Adenine. AMP + Diphosphate <=> Adenine + 5-Phospho-alpha-D-ribose 1-diphosphate (R00190, EC 2.4.2.7). Catalysed by adenine phosphoribosyltransferase: BBMN23_0934.
* dATP <=> dADP. dATP + Pyruvate <=> dADP + Phosphoenolpyruvate (R01138, EC 2.7.1.40). Catalysed by pyruvate kinase: BBMN23_0741.
* dADP <=> dAMP. ATP + dAMP <=> ADP + dADP (R01547, EC 2.7.4.3). Catalysed by adenylate kinase: BBMN23_0372.
* ATP <=> dATP. ATP + Formate <=> dATP + CO2 + H2O (R11634, EC 1.1.98.6). Catalysed by ribonucleoside-triphosphate reductase (formate): BBMN23_1389.
* 1-(5'-Phosphoribosyl)-5-amino-4-imidazolecarboxamide <=> 5-Amino-4-imidazolecarboxyamide. 1-(5'-Phosphoribosyl)-5-amino-4-imidazolecarboxamide + Diphosphate <=> 5-Amino-4-imidazolecarboxyamide + 5-Phospho-alpha-D-ribose 1-diphosphate (R04378, EC 2.4.2.7). Catalysed by adenine phosphoribosyltransferase: BBMN23_0934.
* IMP <=> Hypoxanthine. IMP + Diphosphate <=> Hypoxanthine + 5-Phospho-alpha-D-ribose 1-diphosphate (R01132, EC 2.4.2.8). Catalysed by hypoxanthine phosphoribosyltransferase: BBMN23_0439.
* Dimethylallyl diphosphate <=> tRNA containing 6-isopentenyladenosine. Dimethylallyl diphosphate + tRNA adenine <=> Diphosphate + tRNA containing 6-isopentenyladenosine (R01122, EC 2.5.1.75). Catalysed by tRNA dimethylallyltransferase: BBMN23_1172.
* 3-Methyl-2-oxobutanoic acid <=> L-Valine. L-Valine + Pyruvate <=> 3-Methyl-2-oxobutanoic acid + L-Alanine (R01215, EC 2.6.1.66). Catalysed by alanine-synthesizing transaminase: BBMN23_0962, BBMN23_1096.
* 2-Oxobutanoate <=> Propanoyl-CoA. 2-Oxobutanoate + CoA <=> Propanoyl-CoA + Formate (R06987, EC 2.3.1.54). Catalysed by formate C-acetyltransferase: BBMN23_1134.
* alpha-D-Glucose <=> D-Fructose (R00878, EC 5.3.1.5). Catalysed by xylose isomerase: BBMN23_0454.
* D-Fructose <=> D-Fructose 6-phosphate. ATP + D-Fructose <=> ADP + D-Fructose 6-phosphate (R00760, EC 2.7.1.4). Catalysed by fructokinase: BBMN23_1241.
* D-Fructose 1-phosphate <=> Glycerone phosphate. D-Fructose 1-phosphate <=> Glycerone phosphate + D-Glyceraldehyde (R02568, EC 4.1.2.13). Catalysed by fructose-bisphosphate aldolase, class II: BBMN23_0057.
* alpha-D-Glucose <=> beta-D-Glucose (R01602, EC 5.1.3.3). Catalysed by aldose 1-epimerase: BBMN23_1227.
* beta-D-Glucose <=> beta-D-Glucose 6-phosphate. Polyphosphate + beta-D-Glucose <=> Polyphosphate + beta-D-Glucose 6-phosphate (R02187, EC 2.7.1.63). Catalysed by polyphosphate glucokinase: BBMN23_1098.
* alpha-D-Glucose <=> Dextrin. Dextrin + H2O <=> D-Glucose + Dextrin (R01791, EC 3.2.1.10). Catalysed by oligo-1,6-glucosidase: BBMN23_1743, BBMN23_1781.
* dCTP <=> dUTP. dCTP + H2O <=> dUTP + Ammonia (R02325, EC 3.5.4.13). Catalysed by dCTP deaminase: BBMN23_1754.
* dUDP <=> dUMP. ATP + dUMP <=> ADP + dUDP (R02098, EC 2.7.4.9). Catalysed by dTMP kinase: BBMN23_0185.
* dUTP <=> UTP. UTP + Formate <=> dUTP + CO2 + H2O (R11635, EC 1.1.98.6). Catalysed by ribonucleoside-triphosphate reductase (formate): BBMN23_1389.
* CTP <=> dCTP. CTP + Formate <=> dCTP + CO2 + H2O (R11636, EC 1.1.98.6). Catalysed by ribonucleoside-triphosphate reductase (formate): BBMN23_1389.
* L-Serine <=> Dehydroalanine. L-Serine <=> Dehydroalanine + H2O (R00590, EC 4.3.1.17). Catalysed by L-serine dehydratase: BBMN23_0713.
* L-Serine <=> L-Cysteine. L-Serine + Hydrogen sulfide <=> L-Cysteine + H2O (R00891, EC 4.2.1.22). Catalysed by cystathionine beta-synthase: BBMN23_0529.
* L-Serine <=> 5,10-Methylenetetrahydromethanopterin. L-Serine + 5,6,7,8-Tetrahydromethanopterin <=> 5,10-Methylenetetrahydromethanopterin + Glycine + H2O (R09099, EC 2.1.2.1). Catalysed by glycine hydroxymethyltransferase: BBMN23_1028.
* Chitobiose <=> N-Acetyl-D-glucosamine. Chitobiose + H2O <=> 2 N-Acetyl-D-glucosamine (R00022, EC 3.2.1.52). Catalysed by beta-N-acetylhexosaminidase: BBMN23_0703.
* Hydroxyproline <=> L-1-Pyrroline-3-hydroxy-5-carboxylate. Hydroxyproline + NAD+ <=> L-1-Pyrroline-3-hydroxy-5-carboxylate + NADH + H+ (R03291, EC 1.5.1.2). Catalysed by pyrroline-5-carboxylate reductase: BBMN23_0654.
* Hydroxyproline <=> L-1-Pyrroline-3-hydroxy-5-carboxylate. Hydroxyproline + NADP+ <=> L-1-Pyrroline-3-hydroxy-5-carboxylate + NADPH + H+ (R03293, EC 1.5.1.2). Catalysed by pyrroline-5-carboxylate reductase: BBMN23_0654.
* alpha-D-Ribose 1-phosphate <=> D-Ribose 5-phosphate (R01057, EC 5.4.2.2). Catalysed by phosphoglucomutase: BBMN23_0395.
* UMP <=> Uracil. UMP + Diphosphate <=> Uracil + 5-Phospho-alpha-D-ribose 1-diphosphate (R00966, EC 2.4.2.9). Catalysed by uracil phosphoribosyltransferase: BBMN23_0143.
* Thiamin diphosphate <=> Thiamin triphosphate. Thiamin diphosphate + ADP <=> Thiamin triphosphate + AMP (R11319, EC 2.7.4.3). Catalysed by adenylate kinase: BBMN23_0372.
* Inositol 1-phosphate <=> myo-Inositol. Inositol 1-phosphate + H2O <=> myo-Inositol + Orthophosphate (R01185, EC 3.1.3.25). Catalysed by myo-inositol-1(or 4)-monophosphatase: BBMN23_0593.
* L-Homocysteine <=> L-Methionine. S-Methyl-L-methionine + L-Homocysteine <=> 2 L-Methionine (R11063, EC 2.1.1.10). Catalysed by homocysteine S-methyltransferase: BBMN23_1127.
* meso-2,6-Diaminoheptanedioate <=> UDP-N-acetylmuramoyl-L-alanyl-gamma-D-glutamyl-meso-2,6-diaminopimelate. ATP + UDP-N-acetylmuramoyl-L-alanyl-D-glutamate + meso-2,6-Diaminoheptanedioate <=> ADP + Orthophosphate + UDP-N-acetylmuramoyl-L-alanyl-gamma-D-glutamyl-meso-2,6-diaminopimelate (R02788, EC 6.3.2.13). Catalysed by UDP-N-acetylmuramoyl-L-alanyl-D-glutamate--2,6-diaminopimelate ligase: BBMN23_1230.
* UDP-N-acetylmuramoyl-L-alanyl-gamma-D-glutamyl-meso-2,6-diaminopimelate <=> UDP-N-acetylmuramoyl-L-alanyl-D-glutamyl-6-carboxy-L-lysyl-D-alanyl-D-alanine. ATP + UDP-N-acetylmuramoyl-L-alanyl-gamma-D-glutamyl-meso-2,6-diaminopimelate + D-Alanyl-D-alanine <=> ADP + Orthophosphate + UDP-N-acetylmuramoyl-L-alanyl-D-glutamyl-6-carboxy-L-lysyl-D-alanyl-D-alanine (R04617, EC 6.3.2.10). Catalysed by UDP-N-acetylmuramoyl-tripeptide--D-alanyl-D-alanine ligase: BBMN23_1249.
